One subsystem of AGORA2 Enterococcus faecalis TX1341, a genome-scale metabolic model of Enterococcus faecalis TX1341, version 2.01: 23 reactions and 32 genes.

1. 5aizc decarboxylase, EC 4.1.1.21
   5-amino-1-(5-phospho-D-ribosyl)imidazole-4-carboxylate + H+ -> 5-amino-1-(5-phospho-D-ribosyl)imidazole + CO2  (cytosol)
   Genes: ((HMPREF9517_RS13565 or HMPREF9517_RS18030) and HMPREF9517_RS13560) or (HMPREF9517_RS18030 or HMPREF9517_RS13565) or HMPREF9517_RS13560 or WP_002355450.1
   MetaNetX MNXR81638

2. 5-Hydroxyisourate amidohydrolase
   5-Hydroxyisourate + H2O <-> 5-Hydroxy-2-oxo-4-ureido-2,5-dihydro-1H-imidazole-5-carboxylate + H+  (cytosol)
   Genes: HMPREF9517_RS05150 or WP_002357412.1

3. 2-oxo-4-hydroxy-4-carboxy-5-ureidoimidazoline decarboxylase, EC 4.1.1.97
   5-Hydroxy-2-oxo-4-ureido-2,5-dihydro-1H-imidazole-5-carboxylate + H+ -> Allantoin + CO2  (cytosol)
   Genes: WP_002355939.1
   MetaNetX MNXR81788

4. allantoinase, EC 3.5.2.5
   Allantoin + H2O -> allantoate + H+  (cytosol)
   Genes: HMPREF9517_RS04240
   MetaNetX MNXR81659

5. Adenosine Deaminase, EC 3.5.4.4
   Adenosine + H2O + H+ -> Inosine + Ammonium  (cytosol)
   Genes: WP_002356163.1 or HMPREF9517_RS09325
   Rhea 24411; KEGG R01560; MetaNetX MNXR95432

6. Purine-Nucleoside Phosphorylase (Inosine), EC 2.4.2.1, 2.4.2.15
   Inosine + phosphate <-> Hypoxanthine + alpha-D-Ribose 1-phosphate  (cytosol)
   Genes: (HMPREF9517_RS09385 or HMPREF9517_RS09390) or (WP_002359338.1 or WP_002356180.1)
   Rhea 27649; KEGG R01863; MetaNetX MNXR103347

7. Purine-Nucleoside Phosphorylase (Deoxyinosine), EC 2.4.2.1, 2.4.2.4
   Deoxyinosine + phosphate <-> 2-Deoxy-D-ribose 1-phosphate + Hypoxanthine  (cytosol)
   Genes: (HMPREF9517_RS09385 or HMPREF9517_RS09390) or (WP_002356180.1 or WP_002359338.1)
   Rhea 27753; KEGG R02748; MetaNetX MNXR103348

8. Purine-Nucleoside Phosphorylase (Deoxyadenosine), EC 2.4.2.1
   2-deoxyadenosine + phosphate <-> 2-Deoxy-D-ribose 1-phosphate + Adenine  (cytosol)
   Genes: (HMPREF9517_RS09390 or HMPREF9517_RS09385) or (WP_002356180.1 or WP_002359338.1)
   Rhea 27745; KEGG R02557; MetaNetX MNXR103344

9. Purine-Nucleoside Phosphorylase (Deoxyguanosine), EC 2.4.2.1, 2.4.2.4
   Deoxyguanosine + phosphate <-> 2-Deoxy-D-ribose 1-phosphate + Guanine  (cytosol)
   Genes: (HMPREF9517_RS09390 or HMPREF9517_RS09385) or (WP_002359338.1 or WP_002356180.1)
   Rhea 27741; KEGG R01969; MetaNetX MNXR103346

10. Guanine Deaminase, EC 3.5.4.3
   Guanine + H2O + H+ -> Ammonium + Xanthine  (cytosol)
   Genes: WP_002410785.1 or (HMPREF9517_RS09325 or WP_002356163.1)
   Rhea 14668; KEGG R01676; MetaNetX MNXR100464

11. Xanthine hydrolysis
   H2O + Xanthine <-> 5-Ureido-4-imidazole carboxylate + H+  (cytosol)
   Genes: HMPREF9517_RS09945 or WP_002410422.1 or HMPREF9517_RS04175

12. 5-Ureido-4-imidazole carboxylate hydrolase
   5-Ureido-4-imidazole carboxylate + H2O + 2 H+ <-> 4-Amino-5-imidazolecarboxylic acid + CO2 + Ammonium  (cytosol)
   Genes: WP_002363185.1 or HMPREF9517_RS15455

13. xanthine phosphoribosyltransferase, EC 2.4.2.22, 2.4.2.8
   5-Phospho-alpha-D-ribose 1-diphosphate + Xanthine -> Diphosphate + Xanthosine 5-phosphate  (cytosol)
   Genes: (HMPREF9517_RS09750 or WP_002356260.1) or (HMPREF9517_RS18015 or WP_002356804.1)
   KEGG R02142; MetaNetX MNXR105243

14. Xanthine:NAD+ Oxidoreductase, EC 1.17.1.4
   H2O + NAD+ + Xanthine -> H+ + NADH + Urate  (cytosol)
   Genes: unknown gene and HMPREF9517_RS07060 and HMPREF9517_RS07060
   MetaNetX MNXR5348

15. Urate-3-ribonucleoside:orthophosphate D-ribosyltransferase
   phosphate + Urate-3-ribonucleoside <-> alpha-D-Ribose 1-phosphate + Urate  (cytosol)
   Genes: HMPREF9517_RS09335 or WP_002356165.1

16. Purine nucleoside:orthophosphate ribosyltransferase
   Nebularine + phosphate <-> Purine + alpha-D-Ribose 1-phosphate  (cytosol)
   Genes: WP_002356180.1 or WP_002359338.1

17. Purine-Nucleoside Phosphorylase (Guanosine), EC 2.4.2.1, 2.4.2.15
   Guanosine + phosphate <-> Guanine + alpha-D-Ribose 1-phosphate  (cytosol)
   Genes: (HMPREF9517_RS09385 or HMPREF9517_RS09390) or (WP_002356180.1 or WP_002359338.1)
   Rhea 13236; KEGG R02147; MetaNetX MNXR103345

18. adenosine hydrolase, EC 3.2.2.8
   Adenosine + H2O -> Adenine + D-ribose  (cytosol)
   Genes: WP_002356582.1 or HMPREF9517_RS13125
   MetaNetX MNXR68287

19. N-Formiminoglycine hydroxylase
   N-Formimidoylglycine <-> 4-Imidazolone + H2O + H+  (cytosol)
   Genes: HMPREF9517_RS09945 or WP_002410422.1 or HMPREF9517_RS04175

20. 5-Nucleotidase (IMP), EC 3.1.3.5, 3.1.3.99
   H2O + IMP -> Inosine + phosphate  (cytosol)
   Genes: HMPREF9517_RS09015 or WP_002410075.1
   Rhea 27721; KEGG R01126; MetaNetX MNXR102030

21. Ureidoglycine aminohydrolase, EC 3.5.3.26
   H2O + Ureidoglycine <-> Ammonium + (-)-Ureidoglycolate  (cytosol)
   Genes: WP_002363185.1 or HMPREF9517_RS15455
   MetaNetX MNXR84385

22. ureidoglycolate dehydrogenase, EC 1.1.1.154
   NAD+ + (-)-Ureidoglycolate -> H+ + NADH + Oxalureate  (cytosol)
   Genes: WP_002413499.1 or WP_002413499.1
   MetaNetX MNXR5296

23. (S)-urdglyc[c]:nad[c]P+ oxidoreductase, EC 1.1.1.154
   NADP+ + (-)-Ureidoglycolate <-> H+ + NADPH + Oxalureate  (cytosol)
   Genes: WP_002413499.1 or WP_002413499.1
   MetaNetX MNXR6856

Genes: HMPREF9517_RS13565, HMPREF9517_RS18030, HMPREF9517_RS13560, WP_002355450.1, HMPREF9517_RS05150, WP_002357412.1, WP_002356163.1, HMPREF9517_RS09325, WP_002356582.1, HMPREF9517_RS13125, HMPREF9517_RS04240, WP_002355939.1, HMPREF9517_RS09945, WP_002410422.1, HMPREF9517_RS04175, WP_002410785.1, HMPREF9517_RS09015, WP_002410075.1, WP_002356180.1, WP_002359338.1, HMPREF9517_RS09390, HMPREF9517_RS09385, WP_002363185.1, HMPREF9517_RS15455, WP_002413499.1, HMPREF9517_RS09335, WP_002356165.1, HMPREF9517_RS09750, WP_002356260.1, HMPREF9517_RS18015, WP_002356804.1, HMPREF9517_RS07060

Subsystem: Purine catabolism